Nucleotide Salvage Pathway in an organism or community that the file does not name
Subsystem of E3M09 (sirno/niche_expansion_data), a genome-scale metabolic model of an organism or community that the file does not name. It holds 82 reactions and 55 genes.
The model file names no subsystems; reactions are grouped by the subsystem or pathway that their identifiers have in BiGG, VMH, KEGG or MetaCyc, so a group may be only a fragment of its pathway.

- Adenine + H+ + H2O → Hypoxanthine + Ammonium in the cytosol. Adenine deaminase (EC 3.5.4.2), encoded by SEED_fig_6666666_304732_peg_2983.
- H2O + Hypoxanthine + NAD+ → H+ + NADH + Xanthine in the cytosol. Hypoxanthine dehydrogenase (EC 1.17.1.4), encoded by SEED_fig_6666666_304732_peg_207 or SEED_fig_6666666_304732_peg_209.
- H2O + NAD+ + Xanthine → H+ + NADH + Urate in the cytosol. Xanthine dehydrogenase (EC 1.17.1.4), encoded by SEED_fig_6666666_304732_peg_207 or SEED_fig_6666666_304732_peg_209.
- Hypoxanthine + 5-Phospho-alpha-D-ribose 1-diphosphate → IMP + Diphosphate in the cytosol. Hypoxanthine phosphoribosyltransferase (Hypoxanthine) (EC 2.4.2.8), encoded by SEED_fig_6666666_304732_peg_2539.
- Deoxyinosine + Phosphate ⇌ 2-Deoxy-D-ribose 1-phosphate + Hypoxanthine in the cytosol. Purine-nucleoside phosphorylase (Deoxyinosine) (EC 2.4.2.4), no gene assigned.
- Deoxyguanosine + Phosphate ⇌ 2-Deoxy-D-ribose 1-phosphate + Guanine in the cytosol. Purine-nucleoside phosphorylase (Deoxyguanosine) (EC 2.4.2.4), no gene assigned.
- Guanine + H+ + H2O → Ammonium + Xanthine in the cytosol. Guanine deaminase (EC 3.5.4.3), encoded by SEED_fig_6666666_304732_peg_1797.
- Guanine + 5-Phospho-alpha-D-ribose 1-diphosphate → GMP + Diphosphate in the cytosol. Guanine phosphoribosyltransferase (EC 2.4.2.8), encoded by SEED_fig_6666666_304732_peg_2539.
- ATP + GMP ⇌ ADP + GDP in the cytosol. Guanylate kinase (GMP:ATP) (EC 2.7.4.8), encoded by SEED_fig_6666666_304732_peg_2900.
- AMP + ATP ⇌ 2 ADP in the cytosol. Adenylate kinase (EC 2.7.4.3), encoded by SEED_fig_6666666_304732_peg_1423.
- AMP + GTP ⇌ ADP + GDP in the cytosol. Adentylate kinase (GTP) (EC 2.7.4.4), encoded by SEED_fig_6666666_304732_peg_1423.
- ATP → CAMP + Diphosphate in the cytosol. Adenylate cyclase (EC 4.6.1.1), encoded by SEED_fig_6666666_304732_peg_2345 or SEED_fig_6666666_304732_peg_2636.
- CAMP + H2O → AMP + H+ in the cytosol. 3',5'-cyclic-nucleotide phosphodiesterase (EC 3.1.4.53), encoded by SEED_fig_6666666_304732_peg_2277 or SEED_fig_6666666_304732_peg_3374.
- Adenosine + ATP → ADP + AMP + H+ in the cytosol. Adenosine kinase (EC 2.7.1.74), encoded by SEED_fig_6666666_304732_peg_1423 or SEED_fig_6666666_304732_peg_3193.
- Adenine + 5-Phospho-alpha-D-ribose 1-diphosphate → AMP + Diphosphate in the cytosol. Adenine phosphoribosyltransferase (EC 2.4.2.8), encoded by SEED_fig_6666666_304732_peg_1230.
- 2 ATP + H+ → P1,P4-Bis(5'-adenosyl) tetraphosphate + Diphosphate in the cytosol. Ap4A synthetase (EC 2.7.7), encoded by SEED_fig_6666666_304732_peg_1036.
- P1,P4-Bis(5'-adenosyl) tetraphosphate + H2O → 2 ADP + 2 H+ in the cytosol. Ap4A hydrolase (EC 3.6.1.41), encoded by SEED_fig_6666666_304732_peg_3836.
- ATP + H+ + H2O → ITP + Ammonium in the cytosol. ATP amine hydrolysis (spontaneous) (EC 3.5.4.18), spontaneous (no gene).
- AMP + ITP ⇌ ADP + IDP in the cytosol. Adentylate kinase (ITP), encoded by SEED_fig_6666666_304732_peg_1423.
- H2O + ITP → H+ + IDP + Phosphate in the cytosol. Nucleoside-triphosphatase (ITP) (EC 3.6.1.5), encoded by SEED_fig_6666666_304732_peg_802.
- H2O + ITP → H+ + IMP + Diphosphate in the cytosol. Nucleoside triphosphate pyrophosphorylase (itp) (EC 3.6.1.8), encoded by SEED_fig_6666666_304732_peg_3674 or SEED_fig_6666666_304732_peg_392.
- Cytosine + H+ + H2O → Ammonium + Uracil in the cytosol. Cytosine deaminase (EC 3.5.4.1), encoded by SEED_fig_6666666_304732_peg_590.
- 5-Phospho-alpha-D-ribose 1-diphosphate + Uracil → Diphosphate + UMP in the cytosol. Uracil phosphoribosyltransferase (EC 2.4.2.9), encoded by SEED_fig_6666666_304732_peg_2134.
- ATP + UMP ⇌ ADP + UDP in the cytosol. UMP kinase (EC 2.7.4.4), encoded by SEED_fig_6666666_304732_peg_1110 or SEED_fig_6666666_304732_peg_1341 or SEED_fig_6666666_304732_peg_3891.
- ATP + Cytidine → ADP + CMP + H+ in the cytosol. ATP:cytidine 5'-phosphotransferase (EC 2.7.1.48), encoded by SEED_fig_6666666_304732_peg_2156.
- Cytidine + GTP → CMP + GDP + H+ in the cytosol. Cytidine kinase (GTP) (EC 2.7.1.48), encoded by SEED_fig_6666666_304732_peg_1547 or SEED_fig_6666666_304732_peg_2156.
- ATP + CMP ⇌ ADP + CDP in the cytosol. Cytidylate kinase (CMP) (EC 2.7.4.25), encoded by SEED_fig_6666666_304732_peg_1341 or SEED_fig_6666666_304732_peg_3891.
- ATP + CDP ⇌ ADP + CTP in the cytosol. Nucleoside-diphosphate kinase (ATP:CDP) (EC 2.7.4.6), encoded by SEED_fig_6666666_304732_peg_1423 or SEED_fig_6666666_304732_peg_1455 or SEED_fig_6666666_304732_peg_2223.
- CTP + H2O → CDP + H+ + Phosphate in the cytosol. Nucleoside-triphosphatase (CTP) (EC 3.6.1.5), encoded by SEED_fig_6666666_304732_peg_3674 or SEED_fig_6666666_304732_peg_802.
- CDP + Reduced thioredoxin → DCDP + H2O + Oxidized thioredoxin in the cytosol. Ribonucleoside-diphosphate reductase (CDP) (EC 1.17.4.1), encoded by SEED_fig_6666666_304732_peg_1735 or SEED_fig_6666666_304732_peg_3554 or SEED_fig_6666666_304732_peg_397 or (SEED_fig_6666666_304732_peg_3072 and SEED_fig_6666666_304732_peg_3073).
- ATP + DCMP ⇌ ADP + DCDP in the cytosol. Cytidylate kinase (dCMP) (EC 2.7.4.25), encoded by SEED_fig_6666666_304732_peg_1341.
- ATP + DCDP ⇌ ADP + DCTP in the cytosol. Nucleoside-diphosphate kinase (ATP:dCDP) (EC 2.7.4.6), encoded by SEED_fig_6666666_304732_peg_1423 or SEED_fig_6666666_304732_peg_1455 or SEED_fig_6666666_304732_peg_2223.
- DCTP + H+ + H2O → DUTP + Ammonium in the cytosol. DCTP deaminase (EC 3.5.4.13), encoded by SEED_fig_6666666_304732_peg_2670.
- DUTP + H2O → DUMP + H+ + Diphosphate in the cytosol. DUTP diphosphatase (EC 3.6.1.23), encoded by SEED_fig_6666666_304732_peg_3674.
- DUMP + 5,10-Methylenetetrahydrofolate → 7,8-Dihydrofolate + DTMP in the cytosol. Thymidylate synthase (EC 2.1.1.45), encoded by SEED_fig_6666666_304732_peg_736.
- ATP + DTMP ⇌ ADP + DTDP in the cytosol. DTMP kinase (EC 2.7.4.9), encoded by SEED_fig_6666666_304732_peg_3566.
- ATP + DTDP ⇌ ADP + DTTP in the cytosol. Nucleoside-diphosphate kinase (ATP:dTDP) (EC 2.7.4.6), encoded by SEED_fig_6666666_304732_peg_1423 or SEED_fig_6666666_304732_peg_1455 or SEED_fig_6666666_304732_peg_2223.
- DTTP + H2O → DTMP + H+ + Diphosphate in the cytosol. Nucleoside triphosphate pyrophosphorylase (dttp) (EC 3.6.1.19), encoded by SEED_fig_6666666_304732_peg_3238.
- ATP + DUDP ⇌ ADP + DUTP in the cytosol. Nucleoside-diphosphate kinase (ATP:dUDP) (EC 2.7.4.6), encoded by SEED_fig_6666666_304732_peg_1423 or SEED_fig_6666666_304732_peg_1455 or SEED_fig_6666666_304732_peg_2223.
- DCTP + H2O → DCMP + H+ + Diphosphate in the cytosol. Nucleoside triphosphate pyrophosphorylase (dctp) (EC 3.6.1.65), encoded by SEED_fig_6666666_304732_peg_3238.
- CDP + Glutaredoxin (reduced) → DCDP + Glutaredoxin (oxidized) + H2O in the cytosol. Ribonucleoside-diphosphate reductase (CDP) (glutaredoxin), encoded by SEED_fig_6666666_304732_peg_2413 or SEED_fig_6666666_304732_peg_3171.
- CTP + H2O → CMP + H+ + Diphosphate in the cytosol. Nucleoside triphosphate pyrophosphorylase (ctp) (EC 3.6.1.8), encoded by SEED_fig_6666666_304732_peg_3238.
- CTP + Flavodoxin (reduced) - obsolete → DCTP + H2O + Flavodoxin (oxidized) - obsolete in the cytosol. Ribonucleoside-triphosphate reductase (CTP) (flavodoxin), encoded by SEED_fig_6666666_304732_peg_2516 or SEED_fig_6666666_304732_peg_635.
- CTP + 2 Flavodoxin reduced + 2 H+ → DCTP + 2 Flavodoxin semi oxidized + H2O in the cytosol. Ribonucleoside-triphosphate reductase (CTP) (flavodoxin), encoded by SEED_fig_6666666_304732_peg_2516 or SEED_fig_6666666_304732_peg_635.
- 2 GTP → 2 Diphosphate + Cyclic diguanosine monophosphate in the cytosol. Diguanylate cyclase, encoded by SEED_fig_6666666_304732_peg_1164 or SEED_fig_6666666_304732_peg_1209 or SEED_fig_6666666_304732_peg_1647 or SEED_fig_6666666_304732_peg_1702 or SEED_fig_6666666_304732_peg_2241 or SEED_fig_6666666_304732_peg_2277 or SEED_fig_6666666_304732_peg_2513 or SEED_fig_6666666_304732_peg_2847 or SEED_fig_6666666_304732_peg_2877 or SEED_fig_6666666_304732_peg_3044 or SEED_fig_6666666_304732_peg_3750 or SEED_fig_6666666_304732_peg_3841 or SEED_fig_6666666_304732_peg_567.
- ATP + Deoxyuridine → ADP + DUMP + H+ in the cytosol. Deoxyuridine kinase (ATP:Deoxyuridine) (EC 2.7.1.21), no gene assigned.
- GTP + H+ + H2O → Ammonium + XTP in the cytosol. GTP amine hydrolysis (spontaneous), spontaneous (no gene).
- H2O + XTP → H+ + Diphosphate + Xanthosine 5'-phosphate in the cytosol. Nucleoside triphosphate pyrophosphorylase (xtp) (EC 3.6.1.66), encoded by SEED_fig_6666666_304732_peg_3674 or SEED_fig_6666666_304732_peg_392.
- GTP → 3',5'-Cyclic GMP + Diphosphate in the cytosol. Guanylate cyclase (EC 4.6.1.2), encoded by SEED_fig_6666666_304732_peg_2345.
- 3',5'-Cyclic GMP + H2O → GMP + H+ in the cytosol. 3',5'-cyclic-nucleotide phosphodiesterase (EC 3.1.4.35), encoded by SEED_fig_6666666_304732_peg_3374.
- H2O + 5-Phosphoguanylyl(3->5)guanosine → 2 GMP + H+ in the cytosol. Linear diguanylate phosphodiesterase, no gene assigned.
- ATP + GDP ⇌ ADP + GTP in the cytosol. Nucleoside-diphosphate kinase (ATP:GDP) (EC 2.7.4.6), encoded by SEED_fig_6666666_304732_peg_1423 or SEED_fig_6666666_304732_peg_1455 or SEED_fig_6666666_304732_peg_2223.
- ATP + UDP ⇌ ADP + UTP in the cytosol. Nucleoside-diphosphate kinase (ATP:UDP) (EC 2.7.4.6), encoded by SEED_fig_6666666_304732_peg_1423 or SEED_fig_6666666_304732_peg_1455 or SEED_fig_6666666_304732_peg_2223.
- H2O + UTP → H+ + Diphosphate + UMP in the cytosol. Nucleoside triphosphate pyrophosphorylase (utp) (EC 3.6.1.8), encoded by SEED_fig_6666666_304732_peg_3238 or SEED_fig_6666666_304732_peg_3674.
- UTP + Flavodoxin (reduced) - obsolete → DUTP + H2O + Flavodoxin (oxidized) - obsolete in the cytosol. Ribonucleoside-triphosphate reductase (UTP) (flavodoxin), encoded by SEED_fig_6666666_304732_peg_2516 or SEED_fig_6666666_304732_peg_635.
- 2 Flavodoxin reduced + 2 H+ + UTP → DUTP + 2 Flavodoxin semi oxidized + H2O in the cytosol. Ribonucleoside-triphosphate reductase (UTP) (flavodoxin), encoded by SEED_fig_6666666_304732_peg_2516 or SEED_fig_6666666_304732_peg_635.
- ATP + H+ + Nicotinate D-ribonucleotide ⇌ Deamino-NAD+ + Diphosphate in the cytosol. Nicotinate-nucleotide adenylyltransferase (EC 2.7.7.18), encoded by SEED_fig_6666666_304732_peg_3858.
- GTP + H2O → GDP + H+ + Phosphate in the cytosol. Nucleoside-triphosphatase (GTP) (EC 3.6.5.6), encoded by SEED_fig_6666666_304732_peg_3674 or SEED_fig_6666666_304732_peg_802.
- GTP + H2O → GMP + H+ + Diphosphate in the cytosol. Nucleoside triphosphate pyrophosphorylase (gtp) (EC 3.6.1.8), encoded by SEED_fig_6666666_304732_peg_2011 or SEED_fig_6666666_304732_peg_3238 or SEED_fig_6666666_304732_peg_3674.
- ATP + H2O → AMP + H+ + Diphosphate in the cytosol. Nucleoside triphosphate pyrophosphorylase (atp) (EC 3.6.1.8), encoded by SEED_fig_6666666_304732_peg_3238.
- ADP + Reduced thioredoxin → DADP + H2O + Oxidized thioredoxin in the cytosol. Ribonucleoside-diphosphate reductase (ADP) (EC 1.17.4.1), encoded by SEED_fig_6666666_304732_peg_1735 or SEED_fig_6666666_304732_peg_3554 or SEED_fig_6666666_304732_peg_397 or (SEED_fig_6666666_304732_peg_3072 and SEED_fig_6666666_304732_peg_3073).
- ATP + DAMP ⇌ ADP + DADP in the cytosol. Deoxyadenylate kinase (EC 2.7.4.3), encoded by SEED_fig_6666666_304732_peg_1423 or SEED_fig_6666666_304732_peg_37.
- ATP + DADP ⇌ ADP + DATP in the cytosol. Nucleoside-diphosphate kinase (ATP:dADP) (EC 2.7.4.6), encoded by SEED_fig_6666666_304732_peg_1423 or SEED_fig_6666666_304732_peg_1455 or SEED_fig_6666666_304732_peg_2223.
- DATP + H+ + H2O → DITP + Ammonium in the cytosol. DATP amine hydrolysis (spontaneous), spontaneous (no gene).
- DITP + H2O → DIMP + H+ + Diphosphate in the cytosol. Nucleoside triphosphate pyrophosphorylase (ditp) (EC 3.6.1.66), encoded by SEED_fig_6666666_304732_peg_392.
- DIMP + H2O → Deoxyinosine + Phosphate in the cytosol. 5'-nucleotidase (dIMP), no gene assigned.
- DATP + H2O → DAMP + H+ + Diphosphate in the cytosol. Nucleoside triphosphate pyrophosphorylase (datp) (EC 3.6.1.19), encoded by SEED_fig_6666666_304732_peg_3238.
- ADP + Glutaredoxin (reduced) → DADP + Glutaredoxin (oxidized) + H2O in the cytosol. Ribonucleoside-diphosphate reductase (ADP) (glutaredoxin), encoded by SEED_fig_6666666_304732_peg_2413 or SEED_fig_6666666_304732_peg_3171.
- GDP + Reduced thioredoxin → DGDP + H2O + Oxidized thioredoxin in the cytosol. Ribonucleoside-diphosphate reductase (GDP) (EC 1.17.4.1), encoded by SEED_fig_6666666_304732_peg_1735 or SEED_fig_6666666_304732_peg_3554 or SEED_fig_6666666_304732_peg_397 or (SEED_fig_6666666_304732_peg_3072 and SEED_fig_6666666_304732_peg_3073).
- ATP + DGMP ⇌ ADP + DGDP in the cytosol. Deoxyguanylate kinase (dGMP:ATP) (EC 2.7.4.8), encoded by SEED_fig_6666666_304732_peg_2900.
- ATP + DGDP ⇌ ADP + DGTP in the cytosol. Nucleoside-diphosphate kinase (ATP:dGDP) (EC 2.7.4.6), encoded by SEED_fig_6666666_304732_peg_1423 or SEED_fig_6666666_304732_peg_1455 or SEED_fig_6666666_304732_peg_2223.
- DGTP + H2O → DGMP + H+ + Diphosphate in the cytosol. Nucleoside triphosphate pyrophosphorylase (dgtp) (EC 3.6.1.19), encoded by SEED_fig_6666666_304732_peg_2011 or SEED_fig_6666666_304732_peg_3238 or SEED_fig_6666666_304732_peg_3674.
- GDP + Glutaredoxin (reduced) → DGDP + Glutaredoxin (oxidized) + H2O in the cytosol. Ribonucleoside-diphosphate reductase (GDP) (glutaredoxin), encoded by SEED_fig_6666666_304732_peg_2413 or SEED_fig_6666666_304732_peg_3171.
- Reduced thioredoxin + UDP → DUDP + H2O + Oxidized thioredoxin in the cytosol. Ribonucleoside-diphosphate reductase (UDP) (EC 1.17.4.1), encoded by SEED_fig_6666666_304732_peg_1735 or SEED_fig_6666666_304732_peg_3554 or SEED_fig_6666666_304732_peg_397 or (SEED_fig_6666666_304732_peg_3072 and SEED_fig_6666666_304732_peg_3073).
- Glutaredoxin (reduced) + UDP → DUDP + Glutaredoxin (oxidized) + H2O in the cytosol. Ribonucleoside-diphosphate reductase (UDP) (glutaredoxin), encoded by SEED_fig_6666666_304732_peg_2413 or SEED_fig_6666666_304732_peg_3171.
- ATP + Flavodoxin (reduced) - obsolete → DATP + H2O + Flavodoxin (oxidized) - obsolete in the cytosol. Ribonucleoside-triphosphate reductase (ATP) (flavodoxin), encoded by SEED_fig_6666666_304732_peg_2516 or SEED_fig_6666666_304732_peg_635.
- ATP + 2 Flavodoxin reduced + 2 H+ → DATP + 2 Flavodoxin semi oxidized + H2O in the cytosol. Ribonucleoside-triphosphate reductase (ATP) (flavodoxin), encoded by SEED_fig_6666666_304732_peg_2516 or SEED_fig_6666666_304732_peg_635.
- GTP + Flavodoxin (reduced) - obsolete → DGTP + H2O + Flavodoxin (oxidized) - obsolete in the cytosol. Ribonucleoside-triphosphate reductase (GTP) (flavodoxin), encoded by SEED_fig_6666666_304732_peg_2516 or SEED_fig_6666666_304732_peg_635.
- 2 Flavodoxin reduced + GTP + 2 H+ → DGTP + 2 Flavodoxin semi oxidized + H2O in the cytosol. Ribonucleoside-triphosphate reductase (GTP) (flavodoxin), encoded by SEED_fig_6666666_304732_peg_2516 or SEED_fig_6666666_304732_peg_635.
- ATP + Thymidine → ADP + DTMP + H+ in the cytosol. Thymidine kinase (ATP:thymidine) (EC 2.7.1.21), no gene assigned.
- ATP + Uridine → ADP + H+ + UMP in the cytosol. Uridine kinase  ATPUridine (EC 2.7.1.48), encoded by SEED_fig_6666666_304732_peg_2156.
- GTP + Uridine → GDP + H+ + UMP in the cytosol. Uridine kinase (GTP:Uridine) (EC 2.7.1.48), encoded by SEED_fig_6666666_304732_peg_1547 or SEED_fig_6666666_304732_peg_2156.

Genes: SEED_fig_6666666_304732_peg_2983, SEED_fig_6666666_304732_peg_1423, SEED_fig_6666666_304732_peg_2345, SEED_fig_6666666_304732_peg_2636, SEED_fig_6666666_304732_peg_3193, SEED_fig_6666666_304732_peg_1230, SEED_fig_6666666_304732_peg_3836, SEED_fig_6666666_304732_peg_1036, SEED_fig_6666666_304732_peg_590, SEED_fig_6666666_304732_peg_2156, SEED_fig_6666666_304732_peg_1547, SEED_fig_6666666_304732_peg_1341, SEED_fig_6666666_304732_peg_3891, SEED_fig_6666666_304732_peg_37, SEED_fig_6666666_304732_peg_2670, SEED_fig_6666666_304732_peg_2900, SEED_fig_6666666_304732_peg_1164, SEED_fig_6666666_304732_peg_1209, SEED_fig_6666666_304732_peg_1647, SEED_fig_6666666_304732_peg_1702, SEED_fig_6666666_304732_peg_2241, SEED_fig_6666666_304732_peg_2277, SEED_fig_6666666_304732_peg_2513, SEED_fig_6666666_304732_peg_2847, SEED_fig_6666666_304732_peg_2877, SEED_fig_6666666_304732_peg_3044, SEED_fig_6666666_304732_peg_3750, SEED_fig_6666666_304732_peg_3841, SEED_fig_6666666_304732_peg_567, SEED_fig_6666666_304732_peg_3566, SEED_fig_6666666_304732_peg_3674, SEED_fig_6666666_304732_peg_1797, SEED_fig_6666666_304732_peg_2539, SEED_fig_6666666_304732_peg_207, SEED_fig_6666666_304732_peg_209, SEED_fig_6666666_304732_peg_1455, SEED_fig_6666666_304732_peg_2223, SEED_fig_6666666_304732_peg_3858, SEED_fig_6666666_304732_peg_802, SEED_fig_6666666_304732_peg_2011, SEED_fig_6666666_304732_peg_3238, SEED_fig_6666666_304732_peg_392, SEED_fig_6666666_304732_peg_3374, SEED_fig_6666666_304732_peg_1735, SEED_fig_6666666_304732_peg_3554, SEED_fig_6666666_304732_peg_397, SEED_fig_6666666_304732_peg_3072, SEED_fig_6666666_304732_peg_3073, SEED_fig_6666666_304732_peg_2413, SEED_fig_6666666_304732_peg_3171, SEED_fig_6666666_304732_peg_2516, SEED_fig_6666666_304732_peg_635, SEED_fig_6666666_304732_peg_736, SEED_fig_6666666_304732_peg_1110, SEED_fig_6666666_304732_peg_2134